One subsystem of Gut microbiome atlas model msp_0014, a genome-scale metabolic model of Eisenbergiella tayi (metagenomic species pangenome msp_0014): 12 reactions.
The model file names no subsystems; reactions are grouped by the subsystem or pathway that their identifiers have in BiGG, VMH, KEGG or MetaCyc, so a group may be only a fragment of its pathway.

reaction | equation | compartment | EC | gene rule | PMID
rxn00735 | NADH + CO2 + 2-Oxobutyrate <-> NAD + D-erythro-3-Methylmalate | cytosol | 1.1.1.85 | - | -
rxn02751 | H2O + Citraconate <-> D-erythro-3-Methylmalate | cytosol | - | - | -
3-Carboxy-3-hydroxy-4-methylpentanoate 3-methyl-2-oxobutanoate-lyase | H2O + Acetyl-CoA + 3-Methyl-2-oxobutanoate -> CoA + H+ + 2-Isopropylmalate | cytosol | 2.3.3.13, 4.1.3.12 | - | -
2-Isopropylmalate hydro-lyase | 2-Isopropylmalate <-> H2O + 2-Isopropylmaleate | cytosol | 4.2.1.33 | - | -
3-Isopropylmalate hydro-lyase | 3-Isopropylmalate <-> H2O + 2-Isopropylmaleate | cytosol | 4.2.1.33 | - | -
(R)-2-Methylmalate hydro-lyase | D-Citramalate <-> H2O + Citraconate | cytosol | 4.2.1.35 | - | -
3-Isopropylmalate:NAD+ oxidoreductase | NAD + 3-Isopropylmalate <-> NADH + H+ + 2-isopropyl-3-oxosuccinate | cytosol | 1.1.1.85 | - | -
(R)-2,3-Dihydroxy-3-methylbutanoate:NADP+ oxidoreductase | NADPH + H+ + 2-Oxo-3-hydroxyisovalerate -> NADP + 2,3-Dihydroxy-isovalerate | cytosol | 1.1.1.86 | - | -
2-aceto-2-hydroxybutanoate synthase | Pyruvate + H+ + 2-Oxobutyrate -> CO2 + 2-Aceto-2-hydroxybutanoate | cytosol | 4.1.3.18 | - | -
(S)-2-Aceto-2-hydroxybutanoate:NADP+ oxidoreductase (isomerizing) | 2-Aceto-2-hydroxybutanoate <-> (R)-3-Hydroxy-3-methyl-2-oxopentanoate | cytosol | 1.1.1.86, 5.4.99.3 | - | -
(R)-2,3-Dihydroxy-3-methylpentanoate:NADP+ oxidoreductase | NADPH + H+ + (R)-3-Hydroxy-3-methyl-2-oxopentanoate -> NADP + 2,3-Dihydroxy-3-methylvalerate | cytosol | 1.1.1.86 | - | -
(R)-2,3-Dihydroxy-3-methylpentanoate hydro-lyase | 2,3-Dihydroxy-3-methylvalerate -> H2O + 3MOP | cytosol | 4.2.1.9 | - | -

Subsystem: Valine, leucine and isoleucine biosynthesis